Gut microbiome atlas model msp_0391: Drug metabolism - other enzymes
Organism: Oscillibacter sp. CAG:155 (metagenomic species pangenome msp_0391)
12 reactions.
The model file names no subsystems; reactions are grouped by the subsystem or pathway that their identifiers have in BiGG, VMH, KEGG or MetaCyc, so a group may be only a fragment of its pathway.

1. 5'-deoxy-5-fluorocytidine aminohydrolase (rxn11749), EC 3.5.4.5
   NH3 + Doxifluridine → H2O + H+ + 5'-Deoxy-5-fluorocytidine  (cytosol)

2. 5,6-dihydro-5-fluorouracil amidohydrolase (rxn11755), EC 3.5.2.2
   H2O + 5-Fluorodihydrouracil → H+ + 2-Fluoro-3-ureidopropionic acid  (cytosol)

3. 5-fluorouridine:phosphate alpha-D-ribosyltransferase (rxn11757), EC 2.4.2.3
   Ribose 1-phosphate + 5-FU ⇌ Phosphate + H+ + 5-Fluorouridine  (cytosol)

4. ATP:5-fluorouridine 5'-phosphotransferase (rxn11760), EC 2.7.1.48
   ATP + 5-Fluorouridine ⇌ ADP + 5-Fluorouridine monophosphate  (cytosol)

5. 5-fluorouridine monophosphate:diphosphate (rxn11759), EC 2.4.2.10
   PRPP + 5-FU → PPi + 5-Fluorouridine monophosphate  (cytosol)

6. ATP:5-fluorodeoxyuridine 5'-phosphotransferase (rxn11761), EC 2.7.1.21
   ATP + Floxuridine → ADP + 5-Fluorodeoxyuridine monophosphate  (cytosol)

7. 6-thioinosine 5'-monophosphate:diphosphate (rxn11765), EC 2.4.2.8
   PRPP + Mercaptopurine ⇌ PPi + 6-Thioinosine 5'-monophosphate  (cytosol)

8. 6-thioinosine 5'-monophosphate:NAD+ oxidoreductase (rxn11768), EC 1.1.1.205
   H2O + NAD + 6-Thioinosine 5'-monophosphate ⇌ NADH + H+ + 6-Thioxanthine 5'-monophosphate  (cytosol)

9. 6-methylthiopurine 5'-monophosphate ribonucleotide:diphosphate (rxn11766), EC 2.4.2.8
   PRPP + 6-Methylmercaptopurine → PPi + 6-Methylthioinosine-5'-monophosphate  (cytosol)

10. 6-thioguanosine monophosphate:diphosphate (rxn11773), EC 2.4.2.8
   PRPP + Thioguanine ⇌ PPi + 6-Thioguanosine monophosphate  (cytosol)

11. 6-thioxanthine 5'-monophosphate:L-glutamine amido-ligase (rxn11772), EC 6.3.5.2
   PPi + AMP + L-Glutamate + H+ + 6-Thioguanosine monophosphate → H2O + ATP + L-Glutamine + 6-Thioxanthine 5'-monophosphate  (cytosol)

12. SN38 glucuronide glucuronosohydrolase (rxn11788), EC 3.2.1.31
   H2O + SN-38G → Glucuronate + SN-38  (cytosol)